SRR9205537.asm1 (Gibbons-Lab/2021_microbiome_course_data): Cofactor and Prosthetic Group Metabolism
Organism: an organism or community that the file does not name
15 reactions and 19 genes.
The model file names no subsystems; reactions are grouped by the subsystem or pathway that their identifiers have in BiGG, VMH, KEGG or MetaCyc, so a group may be only a fragment of its pathway.

reaction | equation | compartment | EC | gene rule | PMID
GTP cyclohydrolase II | GTP + 3 H2O -> 2 5 Diamino 6 hydroxy 4 5 phosphoribosylamino pyrimidine + Formate + 2 H+ + Diphosphate | cytosol | - | k141_32_144 | -
ATP:GTP 3'-diphosphotransferase | ATP + GTP -> AMP + Guanosine 3'-diphosphate 5'-triphosphate + H+ | cytosol | 2.7.6.5 | k141_32_195 | -
Nicotinamide ribonucleotide phosphohydrolase | H2O + NMN -> Phosphate + N Ribosylnicotinamide | cytosol | - | k141_8_264 | -
Purine-nucleoside phosphorylase | Phosphate + N Ribosylnicotinamide <-> Nicotinamide + Alpha-D-Ribose 1-phosphate + H+ | cytosol | - | k141_32_23 | -
Nucleotide phosphatase | Nicotinate D-ribonucleoside + Phosphate <-> Nicotinate + Alpha-D-Ribose 1-phosphate + H+ | cytosol | - | k141_32_23 | -
Pantothenate synthase | Beta-Alanine + ATP + (R)-Pantoate -> AMP + (R)-Pantothenate + Diphosphate + H+ | cytosol | - | k141_16_72 | -
Phosphopantothenate-cysteine ligase | D-4'-Phosphopantothenate + CTP + L-Cysteine -> N-((R)-4-Phosphopantothenoyl)-L-cysteine + CMP + Diphosphate + H+ | cytosol | - | k141_8_313 | -
Riboflavin synthase | 4-(1-D-Ribitylamino)-5-aminouracil + 3,4-dihydroxy-2-butanone 4-phosphate -> 6,7-Dimethyl-8-(1-D-ribityl)lumazine + 2 H2O + Phosphate | cytosol | - | k141_8_227 | -
Staphyloferrin A Mediated Iron Acquisition | Fe2+ + Staphyloferrin A <-> Iron bound extracellular staphyloferrin A | extracellular space | - | k141_8_274 | -
Staphyloferrin B Mediated Iron Acquisition | Fe2+ + Staphyloferrin B <-> Iron bound extracellular staphyloferrin B | extracellular space | - | k141_8_274 | -
Superoxide dismutase | 2 Superoxide anion + 2 H+ -> Hydrogen peroxide + O2 | cytosol | - | k141_37_271 | -
Hydrogen peroxide reductase (thioredoxin) | Hydrogen peroxide + Reduced thioredoxin -> 2 H2O + Oxidized thioredoxin | cytosol | 1.11.1.15, 1.11.1.16 | k141_32_152 or k141_32_36 or k141_8_41 or (k141_32_152 and k141_32_36) or (k141_32_192 and k141_32_36) or (k141_32_36 and k141_8_41) or (k141_49_197 and k141_8_41) or (k141_32_36 and k141_8_40 and k141_8_41) | -
Glycine-cleavage complex | GcvH N6-(lipoyl)lysine + Glycine + H+ -> CO2 + S-Aminomethyldihydrolipoylprotein (gcvH) | cytosol | - | k141_8_262 and k141_8_323 | -
Glycine cleavage complex | S-Aminomethyldihydrolipoylprotein (gcvH) + 5,6,7,8-Tetrahydrofolate -> Dihydrolipolprotein (gcvH) + 5,10-Methylenetetrahydrofolate + Ammonium | cytosol | - | k141_5_208 and k141_8_323 | -
Glycine-cleavage complex | Dihydrolipolprotein (gcvH) + NAD+ <-> GcvH N6-(lipoyl)lysine + H+ + NADH | cytosol | - | k141_32_171 and k141_8_323 | -